One subsystem of 418136.12 (emmamglass/PATHGENN), a genome-scale metabolic model of Francisella tularensis subsp. tularensis WY96-3418: 8 reactions and 9 genes.
The model file names no subsystems; reactions are grouped by the subsystem or pathway that their identifiers have in BiGG, VMH, KEGG or MetaCyc, so a group may be only a fragment of its pathway.
Identifiers like ftw:FTW_1646 are KEGG genes, often of other species, which seem to stand in for this genome's matching genes.

- 4-(Phosphonooxy)-threonine + H2O -> 4-Hydroxy-L-threonine + Phosphate in the cytosol. O-Phospho-4-hydroxy-L-threonine phospho-lyase (adding water) (EC 4.2.3.1), encoded by ftw:FTW_1646 or fcf:FNFX1_1086 or ftw:FTW_1092 or ftn:FTN_1044.
- 4-(Phosphonooxy)-threonine + 2-Oxoglutarate <-> 2-Oxo-3-hydroxy-4-phosphobutanoate + L-Glutamate in the cytosol. O-Phospho-4-hydroxy-L-threonine:2-oxoglutarate aminotransferase (EC 2.6.1.52), encoded by ftw:FTW_0980.
- Pyridoxal + ATP <-> Pyridoxal phosphate + ADP + H+ in the cytosol. Rxnbwi-11.D (EC 2.7.1.35), encoded by ftw:FTW_1798.
- Pyridoxol + ATP <-> Pyridoxine phosphate + ADP + H+ in the cytosol. 2.7.1.35 (Plastidal) (EC 2.7.1.-), encoded by ftw:FTW_1798.
- PM + ATP <-> Pyridoxamine phosphate + ADP + H+ in the cytosol. 2.7.1.35 (Plastidal), encoded by ftw:FTW_1798.
- NAD + 4-(Phosphonooxy)-threonine <-> 2-Amino-3-oxo-4-phosphonooxybutyrate + NADH + H+ in the cytosol. NAD-dependent threonine 4-phosphate dehydrogenase (EC 1.1.1.262), encoded by rhj:HZY79_12550.
- H+ + 2-Amino-3-oxo-4-phosphonooxybutyrate -> CO2 + 3-Amino-2-oxopropyl phosphate in the cytosol. rxn05116, encoded by rhj:HZY79_12550.
- 3-Amino-2-oxopropyl phosphate + 1-deoxy-D-xylulose5-phosphate -> 2 H2O + Phosphate + H+ + Pyridoxine phosphate in the cytosol. pyridoxine 5'-phosphate synthase (EC 2.6.99.2), encoded by deo:CAY53_02290 or ctt:CtCNB1_0984.

Subsystem: Vitamin B6 metabolism